pyruvate fermentation to ethanol I in an organism or community that the file does not name
Subsystem of CA (cumbof/muODE), a genome-scale metabolic model of an organism or community that the file does not name. It holds 22 reactions and 5 genes.

- Pyruvate + CoA → Acetyl-CoA + Formate in the cytosol. Acetyl-CoA:formate C-acetyltransferase (EC 2.3.1.54), encoded by AAVN02000003_1_48.
- NAD + CoA + Acetaldehyde ⇌ H+ + NADH + Acetyl-CoA in the cytosol. acetaldehyde:NAD+ oxidoreductase (CoA-acetylating) (EC 1.2.1.10), encoded by AAVN02000011_1_64.
- NAD + Ethanol ⇌ H+ + NADH + Acetaldehyde in the cytosol. Ethanol:NAD+ oxidoreductase (EC 1.1.1.1), encoded by AAVN02000002_1_55 or AAVN02000005_1_105 or AAVN02000011_1_64.
- NAD + Glycerol ⇌ H+ + NADH + D-Glyceraldehyde in the cytosol. Glycerol:NAD+ oxidoreductase (EC 1.1.1.1), encoded by AAVN02000002_1_164 or AAVN02000002_1_55 or AAVN02000005_1_105 or AAVN02000011_1_64.
- NAD + CoA + Butanal ⇌ H+ + NADH + Butyryl-CoA in the cytosol. butanal:NAD+ oxidoreductase (CoA-acylating) (EC 1.2.1.57), encoded by AAVN02000011_1_64.
- NAD + Retinol ⇌ H+ + NADH + Retinal in the cytosol. Retinol:NAD+ oxidoreductase (EC 1.1.1.1), encoded by AAVN02000002_1_55 or AAVN02000005_1_105 or AAVN02000011_1_64.
- NADH + Mevaldate → NAD + Mevalonic acid in the cytosol. (R)-Mevalonate:NAD+ oxidoreductase (EC 1.1.1.1), encoded by AAVN02000002_1_55 or AAVN02000005_1_105 or AAVN02000011_1_64.
- H+ + NADH + Propanal ⇌ NAD + Optal in the cytosol. Propane-1,3-diol:NAD+ 1-oxidoreductase (EC 1.1.1.1), encoded by AAVN02000002_1_55 or AAVN02000005_1_105 or AAVN02000011_1_64.
- NAD + 2-phenylethanol ⇌ H+ + NADH + alpha-Tolualdehyde in the cytosol. Phenylethylalcohol:NAD+ oxidoreductase (EC 1.1.1.1), encoded by AAVN02000002_1_55 or AAVN02000005_1_105 or AAVN02000011_1_64.
- NAD + Tyrosol ⇌ H+ + NADH + 4-Hydroxyphenylacetaldehyde in the cytosol. 4-Hydroxyphenylethanol:NAD+ oxidoreductase (EC 1.1.1.1), encoded by AAVN02000002_1_55 or AAVN02000005_1_105 or AAVN02000011_1_64.
- NAD + 5beta-Cholestane-3alpha,7alpha,26-triol ⇌ H+ + NADH + 3alpha,7alpha-Dihydroxy-5beta-cholestan-26-al in the cytosol. rxn03282 (EC 1.1.1.1), encoded by AAVN02000002_1_55 or AAVN02000005_1_105 or AAVN02000011_1_64.
- NAD + 3,4-Dihydroxyphenylethyleneglycol ⇌ H+ + NADH + 3,4-Dihydroxymandelaldehyde in the cytosol. 3,4-Dihydroxyphenylethyleneglycol:NAD+ oxidoreductase (EC 1.1.1.1), encoded by AAVN02000002_1_55 or AAVN02000005_1_105 or AAVN02000011_1_64.
- NAD + Isoamyl alcohol ⇌ H+ + NADH + 3-Methylbutanal in the cytosol. 3-Methylbutanol:NAD(P) oxidoreductase (EC 1.1.1.1), encoded by AAVN02000002_1_55 or AAVN02000005_1_105 or AAVN02000011_1_64.
- NAD + 1-Naphthalenemethanol ⇌ H+ + NADH + 1-Naphthaldehyde in the cytosol. 1-hydroxymethylnaphthalene:NAD+ oxidoreductase (EC 1.1.1.1), encoded by AAVN02000002_1_55 or AAVN02000005_1_105 or AAVN02000011_1_64.
- NAD + (2-Naphthyl)methanol ⇌ H+ + NADH + 2-Naphthaldehyde in the cytosol. (2-naphthyl)methanol:NAD+ oxidoreductase (EC 1.1.1.1), encoded by AAVN02000002_1_55 or AAVN02000005_1_105 or AAVN02000011_1_64.
- CoA + 2-Oxobutyrate → Formate + Propionyl-CoA in the cytosol. propanoyl-CoA:formate C-propanoyltransferase (EC 2.3.1.-, 2.3.1.54), encoded by AAVN02000003_1_48.
- H+ + NADH + Chloral hydrate → H2O + NAD + Trichloroethanol in the cytosol. Trichloroethanol:NAD+ oxidoreductase (EC 1.1.1.1), encoded by AAVN02000002_1_55 or AAVN02000005_1_105 or AAVN02000011_1_64.
- H+ + NADH + Aldophosphamide ⇌ NAD + Alcophosphamide in the cytosol. alcophosphamide:NAD+ oxidoreductase (EC 1.1.1.1), encoded by AAVN02000002_1_55 or AAVN02000005_1_105 or AAVN02000011_1_64.
- NAD + 2-Phenyl-1,3-propanediol monocarbamate ⇌ H+ + NADH + 3-Carbamoyl-2-phenylpropionaldehyde in the cytosol. 2-phenyl-1,3-propanediol monocarbamate:NAD+ oxidoreductase (EC 1.1.1.1), encoded by AAVN02000002_1_55 or AAVN02000005_1_105 or AAVN02000011_1_64.
- NAD + 4-Hydroxy-5-phenyltetrahydro-1,3-oxazin-2-one ⇌ H+ + NADH + 5-Phenyl-1,3-oxazinane-2,4-dione in the cytosol. 4-hydroxy-5-phenyltetrahydro-1,3-oxazin-2-one:NAD+ oxidoreductase (EC 1.1.1.1), encoded by AAVN02000002_1_55 or AAVN02000005_1_105 or AAVN02000011_1_64.
- NAD + trans-3-Chloro-2-propene-1-ol ⇌ H+ + NADH + 3-Chloroallyl aldehyde in the cytosol. trans-3-Chloro-2-propene-1-ol:NAD+ oxidoreductase (EC 1.1.1.1), encoded by AAVN02000002_1_55 or AAVN02000005_1_105 or AAVN02000011_1_64.
- NAD + cis-3-Chloro-2-propene-1-ol ⇌ H+ + NADH + cis-3-Chloroallyl aldehyde in the cytosol. cis-3-Chloro-2-propene-1-ol:NAD+ oxidoreductase (EC 1.1.1.1), encoded by AAVN02000002_1_55 or AAVN02000005_1_105 or AAVN02000011_1_64.

Genes: AAVN02000003_1_48, AAVN02000011_1_64, AAVN02000002_1_55, AAVN02000005_1_105, AAVN02000002_1_164